One subsystem of Path2Models BMID000000141294, a genome-scale metabolic model of Bifidobacterium animalis subsp. lactis (strain DSM 10140 / JCM 10602 / LMG 18314): 3 reactions and 3 genes.
The model assigns no subsystems; reactions are grouped by the KEGG pathway of their KEGG reaction, so a group may be only a fragment of its pathway. Arrows are two-way because the pipeline did not curate directions.

reaction | equation | compartment | EC | gene rule | PMID
L-glutamate:tRNA(Glu) ligase (AMP-forming) | ATP + L-glutamate + tRNA(Glu) <=> diphosphate(3-) + AMP + L-glutamyl-tRNA(Glu) | intracellular | 6.1.1.17, 6.1.1.24 | gltX [Balat_0236] or gluQRS [Balat_1488] | -
coproporphyrinogen-III:S-adenosyl-L-methionine oxidoreductase(decarboxylating) | 2 CO(2) + 2 5'-deoxyadenosine + protoporphyrinogen(2-) + 2 L-methionine zwitterion <=> 2 S-adenosyl-L-methionine + coproporphyrinogen III(4-) | intracellular | 1.3.99.22 | hemW [Balat_0893] | -
Coproporphyrinogen:oxygen oxidoreductase(decarboxylating) | 2 H(+) + dioxygen + coproporphyrinogen III(4-) <=> 2 CO(2) + 2 H2O + protoporphyrinogen(2-) | intracellular | 1.3.3.3 | hemW [Balat_0893] | -

Genes: hemW, gltX, gluQRS

Subsystem: Porphyrin and chlorophyll metabolism